One subsystem of AGORA2 Streptococcus pyogenes Alab49, a genome-scale metabolic model of Streptococcus pyogenes Alab49, version 2.01: 21 reactions and 13 genes.

reaction | equation | compartment | EC | gene rule | PMID
4-amino-4-deoxychorismate synthase | chorismate + L-glutamine -> 4-amino-4-deoxychorismate + L-glutamate | cytosol | 2.6.1.85 | SPYALAB49_RS08225 or SPYALAB49_RS08220 | -
4-aminobenzoate synthase | 4-amino-4-deoxychorismate -> 4-Aminobenzoate + H+ + Pyruvate | cytosol | 4.1.3.38 | SPYALAB49_RS08220 | -
dihydropteroate synthase | 2-Amino-4-hydroxy-6-hydroxymethyl-7,8-dihydropteridine + 4-Aminobenzoate -> Dihydropteroate + H2O | cytosol | 2.5.1.15 | SPYALAB49_RS04035 | -
dihydrofolate synthase | ATP + Dihydropteroate + L-glutamate -> ADP + 7,8-Dihydrofolate + H+ + phosphate | cytosol | 6.3.2.12 | (SPYALAB49_RS04025 or SPYALAB49_RS03225) and (SPYALAB49_RS04025 or SPYALAB49_RS03225) | -
dihydrofolate reductase | 7,8-Dihydrofolate + NADP+ <-> Folate + NADPH | cytosol | 1.5.1.3 | SPYALAB49_RS03505 | -
Dihydrofolate Reductase | 7,8-Dihydrofolate + H+ + NADPH <-> NADP+ + 5,6,7,8-Tetrahydrofolate | cytosol | 1.5.1.3 | SPYALAB49_RS03505 | -
TetrahydrofolateL-glutamate gamma-ligase (ADP-forming) | ATP + L-glutamate + 5,6,7,8-Tetrahydrofolate -> ADP + H+ + phosphate + Tetrahydrofolyl-[Glu](2) | cytosol | 6.3.2.17 | (SPYALAB49_RS03225 or SPYALAB49_RS04025) and (SPYALAB49_RS03225 or SPYALAB49_RS04025) | -
Formate-Tetrahydrofolate Ligase | ATP + Formate + 5,6,7,8-Tetrahydrofolate -> 10-Formyltetrahydrofolate + ADP + phosphate | cytosol | 6.3.2.17 | SPYALAB49_RS04515 or SPYALAB49_RS08540 | -
Folylpolyglutamate Synthetase (10Fthf) | 10-Formyltetrahydrofolate + ATP + 4 L-glutamate -> 10-formyltetrahydrofolate-[Glu](5) + ADP + 3 H2O + H+ + phosphate | cytosol | 6.3.2.17 | (SPYALAB49_RS04025 or SPYALAB49_RS03225) and (SPYALAB49_RS04025 or SPYALAB49_RS03225) | -
Methenyltetrahydrofolate Cyclohydrolase | H2O + 5,10-Methenyltetrahydrofolate <-> 10-Formyltetrahydrofolate + H+ | cytosol | 3.5.4.9 | (SPYALAB49_RS08540 or SPYALAB49_RS04515) or (SPYALAB49_RS05930 and SPYALAB49_RS05930) | -
Glutamate formiminotransferase (EC 2.1.2.5) @ Glutamate formyltransferase | 5-Formiminotetrahydrofolate + L-glutamate <-> N-Formimidoyl-L-glutamate + H+ + 5,6,7,8-Tetrahydrofolate | cytosol | 2.1.2.5 | SPYALAB49_RS08530 | -
dihydropteroate synthase | 2-Amino-4-hydroxy-6-hydroxymethyl-7,8-dihydropteridine diphosphate + 4-Aminobenzoate -> Dihydropteroate + Diphosphate | cytosol | 2.5.1.15 | SPYALAB49_RS04035 | -
dihydroneopterin aldolase | Dihydroneopterin -> 2-Amino-4-hydroxy-6-hydroxymethyl-7,8-dihydropteridine + glycolaldehyde | cytosol | 4.1.2.25 | SPYALAB49_RS04040 | -
2-amino-4-hydroxy-6-hydroxymethyldihydropteridine diphosphokinase | 2-Amino-4-hydroxy-6-hydroxymethyl-7,8-dihydropteridine + ATP -> 2-Amino-4-hydroxy-6-hydroxymethyl-7,8-dihydropteridine diphosphate + AMP + H+ | cytosol | 2.7.6.3 | SPYALAB49_RS04045 | -
formimidoyltransferase cyclodeaminase | 5-Formiminotetrahydrofolate + 2 H+ -> 5,10-Methenyltetrahydrofolate + Ammonium | cytosol | 4.3.1.4 | - | -
Methylenetetrahydrofolate Dehydrogenase (NADP) | 5,10-Methylenetetrahydrofolate + NADP+ <-> 5,10-Methenyltetrahydrofolate + NADPH | cytosol | 1.5.1.5 | SPYALAB49_RS05930 and SPYALAB49_RS05930 | -
GTP 7, 8-8, 9-Dihydrolase | GTP + H2O -> Formamidopyrimidine nucleoside triphosphate | cytosol | 3.5.4.16 | SPYALAB49_RS04030 | -
Formamidopyrimidine Nucleoside Triphosphate 7, 8-8, 9-Dihydrolase | Formamidopyrimidine nucleoside triphosphate + H2O -> 2,5-Diaminopyrimidine nucleoside triphosphate + Formate + H+ | cytosol | 3.5.4.16 | SPYALAB49_RS04030 | -
GTP 7, 8-8, 9-Dihydrolase | 2,5-Diaminopyrimidine nucleoside triphosphate -> 2,5-Diamino-6-(5-triphosphoryl-3,4-trihydroxy-2-oxopentyl)- amino-4-oxopyrimidine | cytosol | 3.5.4.16 | SPYALAB49_RS04030 | -
2-Amino-4-Hydroxy-6- (Erythro-1, 2, 3-Trihydroxypropyl) Dihydropteridine Triphosphate 7, 8-8, 9-Dihydrolase | 7,8-dihydroneopterin 3-triphosphate(4-) + H2O -> 2,5-Diamino-6-(5-triphosphoryl-3,4-trihydroxy-2-oxopentyl)- amino-4-oxopyrimidine | cytosol | 3.5.4.16 | SPYALAB49_RS04030 | -
5-Methyltetrahydrofolate:NAD+ Oxidoreductase / Ec:1.5.1.20 | 5-Methyltetrahydrofolate + NAD+ <-> 2 H+ + 5,10-Methylenetetrahydrofolate + NADH | cytosol | 1.5.1.20 | - | -

Genes: SPYALAB49_RS08220, SPYALAB49_RS08225, SPYALAB49_RS03505, SPYALAB49_RS04025, SPYALAB49_RS03225, SPYALAB49_RS04040, SPYALAB49_RS04035, SPYALAB49_RS04515, SPYALAB49_RS08540, SPYALAB49_RS08530, SPYALAB49_RS04045, SPYALAB49_RS05930, SPYALAB49_RS04030

Subsystem: Folate metabolism